Nitrogen metabolism in an organism or community that the file does not name
Subsystem of workspaceSIIIKEstillAddingMetsAndMBs12thSep (franciscozorrilla/Chalmers-iGEM2018), a genome-scale metabolic model of an organism or community that the file does not name. It holds 4 reactions and 5 genes.

1. glutamate dehydrogenase (NAD), EC 1.4.1.2
   H2O + L-glutamate + NAD => 2-oxoglutarate + ammonium + H+ + NADH  (system)
   Genes: KQC45159.1
   Note: Included by getModelFromHomology

2. glutamate dehydrogenase (NADP), EC 1.4.1.4
   2-oxoglutarate + ammonium + H+ + NADPH => H2O + L-glutamate + NADP(+)  (system)
   Genes: KQC40809.1 or KQC45699.1
   Note: Included by getModelFromHomology

3. glutamine synthetase, EC 6.3.1.2
   ammonium + ATP + L-glutamate => ADP + H+ + L-glutamine + phosphate  (system)
   Genes: KQC40652.1
   Note: Included by getModelFromHomology

4. glutamate synthase (NADH2), EC 1.4.1.14
   2-oxoglutarate + H+ + L-glutamine + NADH => 2 L-glutamate + NAD  (system)
   Genes: KQC45118.1
   Note: Included by getModelFromHomology

Genes: KQC45159.1, KQC40809.1, KQC45699.1, KQC45118.1, KQC40652.1